A KEGG organism pathway
Organism: Gordonia sp. 135 (Prokaryotes > Bacteria > Actinomycetota > Gordonia)
Projected from a reference pathway through KEGG orthologs, so not all of it need apply to this organism.
Only part of this genome's gene assignments is listed here.

Genes
  GKZ92_13785: ribonuclease III [K03685; EC 3.1.26.3]

The pathway described above: Ribosome biogenesis in eukaryotes - Gordonia sp. 135
KEGG pathway god03008
Class: Genetic Information Processing > Translation
